One subsystem of bg11-EX_photon_e:95.61-rnase_mutant_30Context_Model (extrevaro/e-merlin), a genome-scale metabolic model of an organism or community that the file does not name: 20 reactions and 19 genes.
The model file names no subsystems; reactions are grouped by the subsystem or pathway that their identifiers have in BiGG, VMH, KEGG or MetaCyc, so a group may be only a fragment of its pathway.

1. Cob(I)yrinic acid a,c-diamide adenosyltransferase, EC 2.5.1.17
   ATP C10H12N5O13P3 + H+ + Cob(I)yrinate a,c diamide -> Adenosyl cobyrinate diamide + Inorganic triphosphate  (cytosol)
   Genes: SGL_RS08905

2. Precorrin-6A reductase, EC 1.3.1.54
   H+ + Nicotinamide adenine dinucleotide phosphate - reduced + Precorrin 6A -> Nicotinamide adenine dinucleotide phosphate + Precorrin 6B  (cytosol)
   Genes: SGL_RS02595

3. Precorrin-6Y C5,15-methyltransferase (decarboxylating), EC 2.1.1.132
   2 S-Adenosyl-L-methionine + Precorrin 6B -> 2 H+ + CO2 + 2 S-Adenosyl-L-homocysteine + Precorrin 8  (cytosol)
   Genes: SGL_RS07105 or SGL_RS15745

4. Mg-protoporphyrin IX magnesium-lyase, EC 6.6.1.1
   H2O + ATP C10H12N5O13P3 + Magnesium + Protoporphyrin <-> ADP C10H12N5O10P2 + 3 H+ + Phosphate + Magnesium protoporphyrin  (cytosol)
   Genes: SGL_RS02940 and SGL_RS04275 and SGL_RS04915

5. S-adenosyl-L-methionine magnesium-protoporphyrin-IX O-methyltransferase, EC 2.1.1.11
   S-Adenosyl-L-methionine + Magnesium protoporphyrin -> S-Adenosyl-L-homocysteine + Magnesium protoporphyrin monomethyl ester  (cytosol)
   Genes: SGL_RS16610

6. magnesium-protoporphyrin-IX 13-monomethyl ester,NADPH oxygen oxidoreductase (hydroxylating), EC 1.14.13.81
   H+ + Nicotinamide adenine dinucleotide phosphate - reduced + O2 + Magnesium protoporphyrin monomethyl ester -> H2O + Nicotinamide adenine dinucleotide phosphate + 13(1)-Hydroxy-magnesium-protoporphyrin IX 13-monomethyl ester  (cytosol)
   Genes: SGL_RS01895 or SGL_RS10390

7. Magnesium-protoporphyrin-IX 13-monomethyl ester,NADPH oxygen oxidoreductase (hydroxylating), EC 1.14.13.81
   H+ + Nicotinamide adenine dinucleotide phosphate - reduced + O2 + 13(1)-Hydroxy-magnesium-protoporphyrin IX 13-monomethyl ester -> 2 H2O + Nicotinamide adenine dinucleotide phosphate + 13(1)-Oxo-magnesium-protoporphyrin IX 13-monomethyl ester  (cytosol)
   Genes: SGL_RS01895 or SGL_RS10390

8. Magnesium-protoporphyrin-IX 13-monomethyl ester NADPH oxygen oxidoreductase (hydroxylating), EC 1.14.13.81
   H+ + Nicotinamide adenine dinucleotide phosphate - reduced + O2 + 13(1)-Oxo-magnesium-protoporphyrin IX 13-monomethyl ester -> 2 H2O + Nicotinamide adenine dinucleotide phosphate + Divinylprotochlorophyllide  (cytosol)
   Genes: SGL_RS01895 or SGL_RS10390

9. Divinyl protochlorophyllide a 8-vinyl-reductase, EC 1.3.1.75
   H+ + Nicotinamide adenine dinucleotide phosphate - reduced + Divinylprotochlorophyllide -> Nicotinamide adenine dinucleotide phosphate + Protochlorophyllide  (cytosol)
   Genes: SGL_RS12255

10. Protochlorophyllide oxidoreductase, EC 1.3.1.33
   H+ + Nicotinamide adenine dinucleotide phosphate - reduced + Protochlorophyllide -> Nicotinamide adenine dinucleotide phosphate + Chlorophyllide a  (cytosol)
   Genes: SGL_RS15440

11. Chlorophyll a synthase, EC 2.5.1.62
   H+ + Chlorophyllide a + Phytyl diphosphate -> Diphosphate + Chlorophyll a  (cytosol)
   Genes: SGL_RS13885

12. magnesium-protoporphyrin-IX 13-monomethyl ester,NADPH
   Nicotinamide adenine dinucleotide phosphate + 13(1)-Oxo-magnesium-protoporphyrin IX 13-monomethyl ester -> H+ + Nicotinamide adenine dinucleotide phosphate - reduced + Divinylprotochlorophyllide  (cytosol)
   Genes: SGL_RS14820

13. Magnesium-protoporphyrin-IX 13-monomethyl ester,NADPH
   Nicotinamide adenine dinucleotide phosphate + 13(1)-Hydroxy-magnesium-protoporphyrin IX 13-monomethyl ester -> H+ + Nicotinamide adenine dinucleotide phosphate - reduced + 13(1)-Oxo-magnesium-protoporphyrin IX 13-monomethyl ester  (cytosol)
   Genes: SGL_RS14820

14. magnesium-protoporphyrin-IX 13-monomethyl ester,NADPH h2o oxidoreductase (hydroxylating)
   H2O + Nicotinamide adenine dinucleotide phosphate + Magnesium protoporphyrin monomethyl ester -> H+ + Nicotinamide adenine dinucleotide phosphate - reduced + 13(1)-Hydroxy-magnesium-protoporphyrin IX 13-monomethyl ester  (cytosol)
   Genes: SGL_RS14820

15. Precorrin-2 C20-methyltransferase, EC 2.1.1.130
   S-Adenosyl-L-methionine + Dihydrosirohydrochlorin -> H+ + S-Adenosyl-L-homocysteine + Precorrin 3 A  (cytosol)
   Genes: SGL_RS07635

16. Precorrin 3A + Oxygen <=> Precorrin 3B
   H+ + 0.5 O2 + Precorrin 3 A -> Precorrin 3B  (cytosol)

17. Precorrin-3B C17-methyltransferase, EC 2.1.1.131
   S-Adenosyl-L-methionine + Precorrin 3B -> 3 H+ + S-Adenosyl-L-homocysteine + Precorrin 4  (cytosol)
   Genes: SGL_RS03425

18. Precorrin-4 C11-methyltransferase, EC 2.1.1.133
   S-Adenosyl-L-methionine + Precorrin 4 -> H+ + S-Adenosyl-L-homocysteine + Precorrin 5  (cytosol)
   Genes: SGL_RS02505

19. Hydrogenobyrinate  <=> Hydrogenobyrinate a,c diamide
   H2O + 2 ATP C10H12N5O13P3 + Reduced ferredoxin + 2 L-Glutamine + Hydrogenobyrinate -> 2 ADP C10H12N5O10P2 + H+ + Diphosphate + 2 L-Glutamate + Oxidized ferredoxin + Hydrogenobyrinate a,c diamide  (cytosol)
   Genes: SGL_RS04180

20. Uroporphyrinogen decarboxylase (uroporphyrinogen I), EC 4.1.1.37
   4 H+ + Uroporphyrinogen I -> 4 CO2 + Coproporphyrinogen I  (cytosol)
   Genes: SGL_RS16675

Genes: SGL_RS13885, SGL_RS12255, SGL_RS08905, SGL_RS15440, SGL_RS02595, SGL_RS01895, SGL_RS10390, SGL_RS02940, SGL_RS04275, SGL_RS04915, SGL_RS14820, SGL_RS16610, SGL_RS02505, SGL_RS03425, SGL_RS07635, SGL_RS07105, SGL_RS15745, SGL_RS04180, SGL_RS16675

Subsystem: Porphyrin and chlorophyll metabolism